One subsystem of Cacetobut_824Reg_lcts (ErlonMendes/Engenharia-Quimica-MATLAB), a genome-scale metabolic model of Clostridium acetobutylicum ATCC 824: 27 reactions and 20 genes.

reaction | equation | compartment | EC | gene rule | PMID
UDPgalactopyranose mutase | UDPgalactose -> UDP-D-galacto-1,4-furanose | cytosol | 5.4.99.9 | CAC2169 | -
UDP-N-acetylglucosamine 2-epimerase | UDP-N-acetyl-D-glucosamine <-> UDP-N-acetyl-D-mannosamine | cytosol | 5.1.3.14 | CAC2874 or CAC3064 | -
glycerol teichoic acid (n=45), unlinked, unsubstituted | UDP-N-acetyl-D-glucosamine + UDP-N-acetyl-D-mannosamine + 45 CDPglycerol -> 46 H+ + 45 CMP + UDP + UMP + glycerol teichoic acid (n=45), unlinked, unsubstituted | cytosol | - | - | -
glycerol teichoic acid (n=45), unlinked, glucose substituted | H2O + 45 UDPglucose + UDP-N-acetyl-D-glucosamine + UDP-N-acetyl-D-mannosamine + 45 CDPglycerol -> 91 H+ + 45 CMP + 46 UDP + UMP + glycerol teichoic acid (n=45), unlinked, glucose substituted | cytosol | - | - | -
glycerol teichoic acid (n=45), unlinked, D-ala substituted | 45 ATP + 45 H2O + 45 beta-Alanine + UDP-N-acetyl-D-glucosamine + UDP-N-acetyl-D-mannosamine + 45 CDPglycerol -> 91 H+ + 45 Diphosphate + 45 AMP + 45 CMP + UDP + UMP + glycerol teichoic acid (n=45), unlinked, D-ala substituted | cytosol | - | - | -
UDP-N-acetyl-D-glucosamine 2-epimerase (Hydrolysis) | H2O + UDP-N-acetyl-D-glucosamine <-> H+ + UDP + N-Acetyl-D-mannosamine | cytosol | 3.2.1.183, 5.1.3.14, 5.1.3.7 | CAC2874 or CAC3064 | -
dTDP-4-dehydrorhamnose 3,5-epimerase | dTDP-4-dehydro-6-deoxy-D-glucose -> dTDP-4-dehydro-6-deoxy-L-mannose | cytosol | 5.1.3.13 | CAC2331 | -
dTDP-4-dehydrorhamnose reductase | H+ + NADPH + dTDP-4-dehydro-6-deoxy-L-mannose -> NADP+ + dTDP-L-rhamnose | cytosol | 1.1.1.133 | CAC2351 or CAP0122 | -
mannose-1-phosphate guanylyltransferase (GDP) | H+ + D-Mannose 1-phosphate + GDP -> Phosphate + GDP-D-mannose | cytosol | 2.7.7.22 | CAC3058 or CAC3072 or CAC2968 | -
GDP-D-mannose dehydratase | GDP-D-mannose -> H2O + GDP-4-dehydro-6-deoxy-D-mannose | cytosol | 4.2.1.47 | CAC2180 | -
Dolichyl-phosphate D-mannosyltransferase | GDP-D-mannose + Dolichol phosphate -> GDP + Dolichyl phosphate D-mannose | cytosol | - | CAC2522 or CAC2588 | -
N-acetylmuramoyl-L-alanine amidase | H2O + N-Acetyl-D-muramoyl-L-alanine -> (S)-2-Acetolactate + N-Acetyl-D-muramoate | cytosol | 3.5.1.28 | CAC3092 or CAC1232 | -
glucose-1-phosphate thymidylyltransferase | H+ + D-Glucose 1-phosphate + dTTP -> dTDPglucose + Diphosphate | cytosol | 2.7.7.24 | CAC2333 | -
UTP-glucose-1-phosphate uridylyltransferase (irreversible) | H+ + D-Glucose 1-phosphate + UTP -> UDPglucose + Diphosphate | cytosol | 2.7.7.64, 2.7.7.9 | CAC2250 or CAC2335 | -
UDPglucose 6-dehydrogenase | H2O + 2 NAD+ + UDPglucose -> 3 H+ + 2 NADH + UDP-D-glucuronate | cytosol | 1.1.1.22 | CAC3310 | -
UDP-glucosyltransferase (diglucosyl) | 2 UDPglucose + 0.01 1,2-Diacyl-sn-glycerol -> 2 H+ + 2 UDP + 0.01 diglucosyl-1,2 diacylglycerol | cytosol | - | - | -
lipoteichoic acid synthesis (n=24), linked, unsubstituted | 2400 CDPglycerol + diglucosyl-1,2 diacylglycerol -> 2400 H+ + 2400 CMP + lipoteichoic acid (n=24), linked, unsubstituted | cytosol | - | - | -
lipoteichoic acid synthesis (n=24), linked, glucose substituted | 2400 UDPglucose + 2400 CDPglycerol + diglucosyl-1,2 diacylglycerol -> 4800 H+ + 2400 CMP + 2400 UDP + lipoteichoic acid (n=24), linked, glucose substituted | cytosol | - | - | -
lipoteichoic acid synthesis (n=24), linked, N-acetylglucosamine substituted | 2400 UDP-N-acetyl-D-glucosamine + 2400 CDPglycerol + diglucosyl-1,2 diacylglycerol -> 4800 H+ + 2400 CMP + 2400 UDP + lipoteichoic acid (n=24), linked, N-acetyl-D-glucosamine | cytosol | - | - | -
lipoteichoic acid synthesis (n=24), unliked, D-alanine substituted | 2400 ATP + 2400 H2O + 2400 beta-Alanine + 2400 CDPglycerol + diglucosyl-1,2 diacylglycerol -> 4800 H+ + 2400 Diphosphate + 2400 AMP + 2400 CMP + lipoteichoic acid (n=24), linked, D-alanine substituted | cytosol | - | - | -
minor teichoic acid synthesis (n=30) | 30 H2O + 30 UDPglucose + 30 UDP-N-acetyl-D-galactosamine -> 60 H+ + 30 UDP + 30 UMP + minor teichoic acid (acetylgalactosamine glucose phosphate, n=30) | cytosol | - | - | -
UDP-N-acetylglucosamine-N-acetylmuramyl-(pentapeptide)pyrophosphoryl-undecaprenol N-acetylglucosamine transferase | UDP-N-acetyl-D-glucosamine + Undecaprenyl-diphospho-N-acetylmuramoyl-L-alanyl-D-glutamyl-meso-2,6-diaminopimeloyl-D-alanyl-D-alanine -> H+ + UDP + Undecaprenyl-diphospho-N-acetylmuramoyl-(N-acetylglucosamine)-L-alanyl-D-glutamyl-meso-2,6-diaminopimeloyl-D-alanyl-D-alanine | cytosol | 2.4.1.227 | CAC2231 | -
glutamine synthetase (uaagmda) | ATP + Ammonium + Undecaprenyl-diphospho-N-acetylmuramoyl-(N-acetylglucosamine)-L-alanyl-D-glutamyl-meso-2,6-diaminopimeloyl-D-alanyl-D-alanine -> ADP + H+ + Phosphate + Undecaprenyl-diphospho-N-acetylmuramoyl-(N-acetylglucosamine)-L-alanyl-D-glutaminyl-meso-2,6-diaminopimeloyl-D-alanyl-D-alanine | cytosol | - | CAC2658 | -
UDP-N-acetylmuramoylpentapeptide-lysine N6-glycinetransferase (uaagtmda) | 5 Glycine + Undecaprenyl-diphospho-N-acetylmuramoyl-(N-acetylglucosamine)-L-alanyl-D-glutaminyl-meso-2,6-diaminopimeloyl-D-alanyl-D-alanine -> 5 H2O + Undecaprenyl-diphospho-N-acetylmuramoyl-(N-acetylglucosamine)-L-alanyl-D-glutaminyl-meso-2,6-diaminopimeloyl-(glycyl)5-D-alanyl-D-alanine | cytosol | - | - | -
Peptidoglycan subunit synthesis | Undecaprenyl-diphospho-N-acetylmuramoyl-(N-acetylglucosamine)-L-alanyl-D-glutaminyl-meso-2,6-diaminopimeloyl-(glycyl)5-D-alanyl-D-alanine -> H+ + Undecaprenyl diphosphate + Peptidoglycan subunit | cytosol | - | - | -
glycerol-3-phosphate cytidylyltransferase | H+ + Glycerol 3-phosphate + CTP -> Diphosphate + CDPglycerol | cytosol | 2.7.7.39 | - | -
UDP-N-acetylglucosamine 4-epimerase | UDP-N-acetyl-D-glucosamine -> UDP-N-acetyl-D-galactosamine | cytosol | 5.1.3.2, 5.1.3.7 | - | -

Genes: CAC2169, CAC2180, CAC2874, CAC3064, CAC2351, CAP0122, CAC2331, CAC3310, CAC3058, CAC3072, CAC2968, CAC3092, CAC1232, CAC2522, CAC2588, CAC2333, CAC2250, CAC2335, CAC2231, CAC2658

Subsystem: Biosynthesis and degradation of surface polysaccharides and lipopolysaccharides